2-Oxocarboxylic acid metabolism - Moraxella catarrhalis 25240
KEGG pathway mcs01210
Organism: Moraxella catarrhalis 25240 (Prokaryotes > Bacteria > other Gammaproteobacteria > Moraxella)
Genes are placed on KEGG's reference pathway by orthology. The organism may not use every step.
Class: Pathway map

## Valine/isoleucine biosynthesis, pyruvate => valine / 2-oxobutanoate => isoleucine (module M00019, complete in this genome)
Step 1: Pyruvate => (S)-2-Acetolactate. (S)-2-Acetolactate + CO2 <=> 2 Pyruvate (R00226, EC 2.2.1.6). Catalysed by acetolactate synthase I/II/III large subunit: ilvB (DR90_395); acetolactate synthase I/III small subunit: ilvN (DR90_396).
Step 2: (S)-2-Acetolactate <=> 3-Hydroxy-3-methyl-2-oxobutanoic acid (R05071, EC 1.1.1.86). Catalysed by ketol-acid reductoisomerase: ilvC (DR90_397).
Step 3: 3-Hydroxy-3-methyl-2-oxobutanoic acid => (R)-2,3-Dihydroxy-3-methylbutanoate. (R)-2,3-Dihydroxy-3-methylbutanoate + NADP+ <=> 3-Hydroxy-3-methyl-2-oxobutanoic acid + NADPH + H+ (R04440, EC 1.1.1.86). Catalysed by ketol-acid reductoisomerase: ilvC.
  Alternative to steps 2-3: (S)-2-Acetolactate => (R)-2,3-Dihydroxy-3-methylbutanoate. (R)-2,3-Dihydroxy-3-methylbutanoate + NADP+ <=> (S)-2-Acetolactate + NADPH + H+ (R04439, EC 1.1.1.86). Catalysed by ketol-acid reductoisomerase: ilvC.
Step 4: (R)-2,3-Dihydroxy-3-methylbutanoate => 3-Methyl-2-oxobutanoic acid. (R)-2,3-Dihydroxy-3-methylbutanoate <=> 3-Methyl-2-oxobutanoic acid + H2O (R04441, EC 4.2.1.9). Catalysed by dihydroxy-acid dehydratase: ilvD (DR90_1442).
Step 5: 3-Methyl-2-oxobutanoic acid <=> L-Valine. L-Valine + 2-Oxoglutarate <=> 3-Methyl-2-oxobutanoic acid + L-Glutamate (R01214, EC 2.6.1.42). Catalysed by branched-chain amino acid aminotransferase: ilvE (DR90_771).
Step 6: New starting compound: 2-Oxobutanoate => (S)-2-Aceto-2-hydroxybutanoate. Pyruvate + 2-Oxobutanoate <=> (S)-2-Aceto-2-hydroxybutanoate + CO2 (R08648, EC 2.2.1.6). Catalysed by acetolactate synthase I/II/III large subunit: ilvB; acetolactate synthase I/III small subunit: ilvN.
Step 7: (S)-2-Aceto-2-hydroxybutanoate <=> (R)-3-Hydroxy-3-methyl-2-oxopentanoate (R05069, EC 1.1.1.86). Catalysed by ketol-acid reductoisomerase: ilvC.
Step 8: (R)-3-Hydroxy-3-methyl-2-oxopentanoate => (R)-2,3-Dihydroxy-3-methylpentanoate. (R)-2,3-Dihydroxy-3-methylpentanoate + NADP+ <=> (R)-3-Hydroxy-3-methyl-2-oxopentanoate + NADPH + H+ (R05068, EC 1.1.1.86). Catalysed by ketol-acid reductoisomerase: ilvC.
Step 9: (R)-2,3-Dihydroxy-3-methylpentanoate => (S)-3-Methyl-2-oxopentanoic acid. (R)-2,3-Dihydroxy-3-methylpentanoate <=> (S)-3-Methyl-2-oxopentanoic acid + H2O (R05070, EC 4.2.1.9). Catalysed by dihydroxy-acid dehydratase: ilvD.
Step 10: (S)-3-Methyl-2-oxopentanoic acid <=> L-Isoleucine. L-Isoleucine + 2-Oxoglutarate <=> (S)-3-Methyl-2-oxopentanoic acid + L-Glutamate (R02199, EC 2.6.1.42). Catalysed by branched-chain amino acid aminotransferase: ilvE.

## Citrate cycle, first carbon oxidation, oxaloacetate => 2-oxoglutarate (module M00010, complete in this genome)
Step 1: Oxaloacetate + Acetyl-CoA => Citrate. Citrate + CoA <=> Acetyl-CoA + H2O + Oxaloacetate (R00351, EC 2.3.3.1). Catalysed by citrate synthase: gltA (DR90_17).
Step 2: Citrate => Isocitrate. Citrate <=> cis-Aconitate + H2O (R01325, EC 4.2.1.3). Catalysed by aconitate hydratase 2 / 2-methylisocitrate dehydratase: acnB (DR90_1510). Then: Isocitrate <=> cis-Aconitate + H2O (R01900, EC 4.2.1.3). Catalysed by aconitate hydratase 2 / 2-methylisocitrate dehydratase: acnB. Alternatively: Citrate <=> Isocitrate (R01324, EC 4.2.1.3). Catalysed by aconitate hydratase 2 / 2-methylisocitrate dehydratase: acnB.
Step 3: Isocitrate => 2-Oxoglutarate. Isocitrate + NADP+ <=> Oxalosuccinate + NADPH + H+ (R01899, EC 1.1.1.42). Catalysed by isocitrate dehydrogenase: DR90_1577. Then: Oxalosuccinate <=> 2-Oxoglutarate + CO2 (R00268, EC 1.1.1.42). Catalysed by isocitrate dehydrogenase: DR90_1577. Alternatively: Isocitrate + NADP+ <=> 2-Oxoglutarate + CO2 + NADPH + H+ (R00267, EC 1.1.1.42). Catalysed by isocitrate dehydrogenase: DR90_1577.

## Leucine biosynthesis, 2-oxoisovalerate => 2-oxoisocaproate (module M00432, complete in this genome)
Step 1: 3-Methyl-2-oxobutanoic acid + Acetyl-CoA => alpha-Isopropylmalate. alpha-Isopropylmalate + CoA <=> Acetyl-CoA + 3-Methyl-2-oxobutanoic acid + H2O (R01213, EC 2.3.3.13). Catalysed by 2-isopropylmalate synthase: leuA (DR90_713).
Step 2: alpha-Isopropylmalate => (2R,3S)-3-Isopropylmalate. alpha-Isopropylmalate <=> 2-Isopropylmaleate + H2O (R03968, EC 4.2.1.33). Catalysed by 3-isopropylmalate/(R)-2-methylmalate dehydratase large subunit: leuC (DR90_871); 3-isopropylmalate/(R)-2-methylmalate dehydratase small subunit: leuD (DR90_872). Then: (2R,3S)-3-Isopropylmalate <=> 2-Isopropylmaleate + H2O (R04001, EC 4.2.1.33). Catalysed by 3-isopropylmalate/(R)-2-methylmalate dehydratase large subunit: leuC; 3-isopropylmalate/(R)-2-methylmalate dehydratase small subunit: leuD.
Step 3: (2R,3S)-3-Isopropylmalate => 4-Methyl-2-oxopentanoate. (2R,3S)-3-Isopropylmalate + NAD+ <=> (2S)-2-Isopropyl-3-oxosuccinate + NADH + H+ (R04426, EC 1.1.1.85). Catalysed by 3-isopropylmalate dehydrogenase: leuB (DR90_874). Then: 4-Methyl-2-oxopentanoate + CO2 <=> (2S)-2-Isopropyl-3-oxosuccinate (R01652). Non-enzymatic.

## Ectoine biosynthesis, aspartate => ectoine (module M00033, partly present)
Step 1: L-Aspartate => 4-Phospho-L-aspartate. ATP + L-Aspartate <=> ADP + 4-Phospho-L-aspartate (R00480, EC 2.7.2.4). Catalysed by aspartate kinase: DR90_1333.
Step 2: 4-Phospho-L-aspartate => L-Aspartate 4-semialdehyde. L-Aspartate 4-semialdehyde + Orthophosphate + NADP+ <=> 4-Phospho-L-aspartate + NADPH + H+ (R02291, EC 1.2.1.11). Catalysed by aspartate-semialdehyde dehydrogenase: asd (DR90_677).
Step 3: L-Aspartate 4-semialdehyde => L-2,4-Diaminobutanoate. L-Glutamate + L-Aspartate 4-semialdehyde <=> 2-Oxoglutarate + L-2,4-Diaminobutanoate (R06977, EC 2.6.1.76). Catalysed by diaminobutyrate-2-oxoglutarate transaminase: dat (DR90_1548).
Step 4: L-2,4-Diaminobutanoate => N(gamma)-Acetyldiaminobutyrate. Reaction R06978. No gene is listed for this step.
Step 5: N(gamma)-Acetyldiaminobutyrate => Ectoine. Reaction R06979. No gene is listed for this step.

## Isoleucine biosynthesis, pyruvate => 2-oxobutanoate (module M00535, partly present)
Step 1: Pyruvate => (R)-2-Methylmalate. Reaction R07399. No gene is listed for this step.
Step 2: (R)-2-Methylmalate => 2-Methylmaleate. (R)-2-Methylmalate <=> 2-Methylmaleate + H2O (R03896, EC 4.2.1.35). Catalysed by 3-isopropylmalate/(R)-2-methylmalate dehydratase large subunit: leuC; 3-isopropylmalate/(R)-2-methylmalate dehydratase small subunit: leuD.
Step 3: 2-Methylmaleate => D-erythro-3-Methylmalate. 2-Methylmaleate + H2O <=> D-erythro-3-Methylmalate (R03898, EC 4.2.1.35). Catalysed by 3-isopropylmalate/(R)-2-methylmalate dehydratase large subunit: leuC; 3-isopropylmalate/(R)-2-methylmalate dehydratase small subunit: leuD.
Step 4: D-erythro-3-Methylmalate => 2-Oxobutanoate. 2-Oxobutanoate + CO2 + NADH + H+ <=> D-erythro-3-Methylmalate + NAD+ (R00994, EC 1.1.1.85). Catalysed by 3-isopropylmalate dehydrogenase: leuB.

## Further reactions
  L-Glutamate => N-Acetyl-L-glutamate. Acetyl-CoA + L-Glutamate <=> CoA + N-Acetyl-L-glutamate (R00259, EC 2.3.1.1). Catalysed by amino-acid N-acetyltransferase: argA (DR90_1778).
  N-Acetyl-L-glutamate => N-Acetyl-L-glutamate 5-phosphate. ATP + N-Acetyl-L-glutamate <=> ADP + N-Acetyl-L-glutamate 5-phosphate (R02649, EC 2.7.2.8). Catalysed by acetylglutamate kinase: DR90_650.
  2-Oxoglutarate <=> L-Glutamate. L-Alanine + 2-Oxoglutarate <=> Pyruvate + L-Glutamate (R00258, EC 2.6.1.2). Catalysed by alanine-synthesizing transaminase: DR90_779.
  2-Oxoglutarate => Succinyl-CoA. 2-Oxoglutarate + CoA + NAD+ <=> Succinyl-CoA + CO2 + NADH + H+ (R08549, EC 1.2.1.105). Catalysed by 2-oxoglutarate dehydrogenase E1 component: sucA (DR90_12); dihydrolipoyl dehydrogenase: lpdA (DR90_10); 2-oxoglutarate dehydrogenase E2 component (dihydrolipoamide succinyltransferase): sucB (DR90_11).
  2-Oxoadipate => Glutaryl-CoA. 2-Oxoadipate + CoA + NAD+ <=> Glutaryl-CoA + CO2 + NADH + H+ (R01933, EC 1.2.1.-). Catalysed by dihydrolipoyl dehydrogenase: lpdA; 2-oxoglutarate dehydrogenase E2 component (dihydrolipoamide succinyltransferase): sucB.
  Pyruvate => Acetyl-CoA. Pyruvate + CoA + NAD+ <=> Acetyl-CoA + CO2 + NADH + H+ (R00209, EC 1.2.1.104). Catalysed by pyruvate dehydrogenase E1 component: aceE (DR90_987); dihydrolipoyl dehydrogenase: lpdA; pyruvate dehydrogenase E2 component (dihydrolipoyllysine-residue acetyltransferase): aceF (DR90_986).
  3-Methyl-2-oxobutanoic acid => 2-Methylpropanoyl-CoA. 3-Methyl-2-oxobutanoic acid + CoA + NAD+ <=> 2-Methylpropanoyl-CoA + CO2 + NADH + H+ (R01210, EC 1.2.1.25). Catalysed by dihydrolipoyl dehydrogenase: lpdA.
  2-Oxobutanoate <=> (S)-2-Aminobutanoate. (S)-2-Aminobutanoate + 2-Oxoglutarate <=> 2-Oxobutanoate + L-Glutamate (R10991, EC 2.6.1.42). Catalysed by branched-chain amino acid aminotransferase: ilvE.
  (S)-3-Methyl-2-oxopentanoic acid => (S)-2-Methylbutanoyl-CoA. (S)-3-Methyl-2-oxopentanoic acid + CoA + NAD+ <=> (S)-2-Methylbutanoyl-CoA + CO2 + NADH + H+ (R03171, EC 1.2.1.25). Catalysed by dihydrolipoyl dehydrogenase: lpdA.
  alpha-Isopropylmalate => (2R,3S)-3-Isopropylmalate. (2R,3S)-3-Isopropylmalate <=> alpha-Isopropylmalate (R10170, EC 4.2.1.33). Catalysed by 3-isopropylmalate/(R)-2-methylmalate dehydratase large subunit: leuC; 3-isopropylmalate/(R)-2-methylmalate dehydratase small subunit: leuD.
  (2R,3S)-3-Isopropylmalate => 4-Methyl-2-oxopentanoate. (2R,3S)-3-Isopropylmalate + NAD+ <=> 4-Methyl-2-oxopentanoate + CO2 + NADH + H+ (R10052, EC 1.1.1.85). Catalysed by 3-isopropylmalate dehydrogenase: leuB.
  4-Methyl-2-oxopentanoate <=> L-Leucine. L-Leucine + 2-Oxoglutarate <=> 4-Methyl-2-oxopentanoate + L-Glutamate (R01090, EC 2.6.1.42). Catalysed by branched-chain amino acid aminotransferase: ilvE.
  4-Methyl-2-oxopentanoate => 3-Methylbutanoyl-CoA. 4-Methyl-2-oxopentanoate + CoA + NAD+ <=> 3-Methylbutanoyl-CoA + CO2 + NADH + H+ (R01651, EC 1.2.1.25). Catalysed by dihydrolipoyl dehydrogenase: lpdA.
  2-(2'-Methylthio)ethylmalic acid <=> 3-(2'-Methylthio)ethylmalic acid (R08620, EC 4.2.1.170). Catalysed by 3-isopropylmalate/(R)-2-methylmalate dehydratase large subunit: leuC.
  Links 2-Oxo-5-methylthiopentanoic acid and Homomethionine. 2-Oxo-5-methylthiopentanoic acid + L-Amino acid <=> Homomethionine + 2-Oxo acid (R08622, EC 2.6.1.-). Catalysed by branched-chain amino acid aminotransferase: ilvE.
  2-(3'-Methylthio)propylmalic acid <=> 3-(3'-Methylthio)propylmalic acid (R08624, EC 4.2.1.170). Catalysed by 3-isopropylmalate/(R)-2-methylmalate dehydratase large subunit: leuC.
  Links 2-Oxo-6-methylthiohexanoic acid and Dihomomethionine. 2-Oxo-6-methylthiohexanoic acid + L-Amino acid <=> Dihomomethionine + 2-Oxo acid (R08626, EC 2.6.1.-). Catalysed by branched-chain amino acid aminotransferase: ilvE.
  2-(4'-Methylthio)butylmalic acid <=> 3-(4'-Methylthio)butylmalic acid (R08628, EC 4.2.1.170). Catalysed by 3-isopropylmalate/(R)-2-methylmalate dehydratase large subunit: leuC.
  2-(5'-Methylthio)pentylmalic acid <=> 3-(5'-Methylthio)pentylmalic acid (R08634, EC 4.2.1.170). Catalysed by 3-isopropylmalate/(R)-2-methylmalate dehydratase large subunit: leuC.
  2-(6'-Methylthio)hexylmalic acid <=> 3-(6'-Methylthio)hexylmalic acid (R08641, EC 4.2.1.170). Catalysed by 3-isopropylmalate/(R)-2-methylmalate dehydratase large subunit: leuC.
  2-(7'-Methylthio)heptylmalic acid <=> 3-(7'-Methylthio)heptylmalic acid (R08645, EC 4.2.1.170). Catalysed by 3-isopropylmalate/(R)-2-methylmalate dehydratase large subunit: leuC.

## Modules complete in this genome
  Valine/isoleucine biosynthesis, pyruvate => valine / 2-oxobutanoate => isoleucine (M00019)
  Citrate cycle, first carbon oxidation, oxaloacetate => 2-oxoglutarate (M00010)
  Citrate cycle, second carbon oxidation, 2-oxoglutarate => oxaloacetate (M00011)
  Leucine biosynthesis, 2-oxoisovalerate => 2-oxoisocaproate (M00432)
  Pyruvate oxidation, pyruvate => acetyl-CoA (M00307)
